Organism: Rattus norvegicus
Category: Metabolic
Propagated by homology from PW020090

Description:
A triglyceride (TG, triacylglycerol, TAG, or triacylglyceride) is an ester derived from glycerol and three fatty acids. Triglycerides are the main constituents of body fat in humans and other animals, as well as vegetable fat. They are also present in the blood to enable the bidirectional transference of adipose fat and blood glucose from the liver, and are a major component of human skin oils. (Wikipedia) De novo biosynthesis of triglycerides is also known as the phosphatidic acid pathway, and it is mainly associated with the liver and adipose tissue. All membrane-localized enzymes are coloured dark green in the image. First, dihydroxyacetone phosphate (or glycerone phosphate) from glycolysis is used by the cytosolic enzyme glycerol-3-phosphate dehydrogenase [NAD(+)] to synthesize sn-glycerol 3-phosphate. Second, the mitochondrial outer membrane enzyme glycerol-3-phosphate acyltransferase esterifies an acyl-group to the sn-1 position of sn-glycerol 3-phosphate to form 1-acyl-sn-glycerol 3-phosphate (lysophosphatidic acid or LPA). The next three steps are localized to the endoplasmic reticulum membrane. The enzyme 1-acyl-sn-glycerol-3-phosphate acyltransferase converts LPA into phosphatidic acid (1,2-diacyl-sn-glycerol 3-phosphate) by esterifying an acyl-group to the sn-2 position of the glycerol backbone. Next, magnesium-dependent phosphatidate phosphatase catalyzes the conversion of phosphatidic acid into diacylglycerol. Last, the enzyme diacylglycerol O-acyltransferase synthesizes triacylglycerol from diacylglycerol and a fatty acyl-CoA.

Proteins:
Glycerol-3-phosphate dehydrogenase [NAD(+)], cytoplasmic (Gpd1, Q5I0F4)

Metabolites:
Coenzyme A; DG(20:0/18:2(9Z,12Z)/0:0); Dihydroxyacetone phosphate; Eicosanoyl-CoA; Glycerol 3-phosphate; Hydrogen Ion; Linoleoyl-CoA; LysoPA(20:0/0:0); NAD; NADH; PA(20:0/18:2(9Z,12Z)); Phosphate; TG(20:0/18:2(9Z,12Z)/18:3(6Z,9Z,12Z)); Water; γ-Linolenoyl-CoA

Reactions among these elements:
1. Dihydroxyacetone phosphate + NADH => Glycerol 3-phosphate + NAD; catalyst: Glycerol-3-phosphate dehydrogenase [NAD(+)], cytoplasmic
2. Eicosanoyl-CoA + Glycerol 3-phosphate => Coenzyme A + LysoPA(20:0/0:0); catalyst: Glycerol-3-phosphate acyltransferase (Gpat2)
3. LysoPA(20:0/0:0) + Linoleoyl-CoA => Coenzyme A + PA(20:0/18:2(9Z,12Z)); catalyst: 1-Acyl-sn-glycerol-3-phosphate acyltransferase
4. PA(20:0/18:2(9Z,12Z)) + Water => DG(20:0/18:2(9Z,12Z)/0:0) + Phosphate; catalyst: Phosphatidate phosphatase
5. DG(20:0/18:2(9Z,12Z)/0:0) + γ-Linolenoyl-CoA => TG(20:0/18:2(9Z,12Z)/18:3(6Z,9Z,12Z)) + Coenzyme A; catalyst: Diacylglycerol O-acyltransferase

Pathway: De Novo Triacylglycerol Biosynthesis TG(20:0/18:2(9Z,12Z)/18:3(6Z,9Z,12Z)) (PW170804)